Flavonoid, isoflavonoid, and polyphenol metabolism in Streptococcus agalactiae CCUG 37736
Subsystem of AGORA2 Streptococcus agalactiae CCUG 37736, a genome-scale metabolic model of Streptococcus agalactiae CCUG 37736, version 2.01. It holds 16 reactions and 12 genes.

reaction | equation | compartment | EC | gene rule | PMID
AMZMT: S-Adenosyl-L-methionine:zymosterol C-methyltransferase | S-Adenosyl-L-methionine + zymosterol ⇌ S-Adenosyl-L-homocysteine + Fecosterol + proton | cytosol | - | QOR44_RS06450 [WP_000158595.1] or SAG0059_RS111395 | -
CARTNLMT: S-Adenosyl-L-methionine: Cycloartenol Methyltransferase | S-Adenosyl-L-methionine + Cycloartenol ⇌ 24-Methylenecycloartanol + S-Adenosyl-L-homocysteine + proton | cytosol | - | QOR44_RS06450 [WP_000158595.1] or SAG0059_RS111395 | -
SMTHFMT: S-Adenosyl-L-methionine:5,7,4-trihydroxyflavone 4-O-methyltransferase | S-Adenosyl-L-methionine + Apigenin ⇌ Acacetin + S-Adenosyl-L-homocysteine + proton | cytosol | - | SAG0059_RS118545 or WP_000244923.1 | -
HCCOAHCLT: hydroxycinnamoyl-CoA:anthocyanidin 3,5-diglucoside 5-O-glucoside-6-O-hydroxycinnamoyltransferase | Caffeoyl-CoA + Pelargonidin 3,5-di-beta-D-glucoside ⇌ Coenzyme A + proton + Pelargonidin 3-glucoside 5-caffeoylglucoside | cytosol | - | SAG0059_RS114220 | -
HCCOAHCMLT: hydroxycinnamoyl-CoA:anthocyanidin 3,5-diglucoside 5-O-glucoside-6-O-hydroxycinnamoyltransferase | Caffeoyl-CoA + Delphinidin 3,5-diglucoside ⇌ Coenzyme A + Delphinidin 3-glucoside 5-caffoyl-glucoside + proton | cytosol | - | SAG0059_RS114220 | -
HCCOAHCT: hydroxycinnamoyl-CoA:anthocyanidin 3,5-diglucoside 5-O-glucoside-6-O-hydroxycinnamoyltransferase | 4-coumaroyl-CoA(4-) + Pelargonidin 3,5-di-beta-D-glucoside ⇌ Pelargonidin 3-O-beta-D-glucoside 5-O-(6-coumaroyl-beta-D-glucoside) + Coenzyme A | cytosol | - | SAG0059_RS114220 | -
HCLCOAHCT: hydroxycinnamoyl-CoA:anthocyanidin 3,5-diglucoside 5-O-glucoside-6-O-hydroxycinnamoyltransferase | 4-coumaroyl-CoA(4-) + Delphinidin 3,5-diglucoside ⇌ Delphinidin 3-O-beta-D-glucoside 5-O-(6-coumaroyl-beta-D-glucoside) + Coenzyme A | cytosol | - | SAG0059_RS114220 | -
HCMLCOAHCLT: hydroxycinnamoyl-CoA:anthocyanidin 3,5-diglucoside 5-O-glucoside-6-O-hydroxycinnamoyltransferase | Caffeoyl-CoA + Cyanin ⇌ Cyanidin 3-glucoside 5-caffeoylglucoside + Coenzyme A + proton | cytosol | - | SAG0059_RS114220 | -
HCMLCOAHCT: hydroxycinnamoyl-CoA:anthocyanidin 3,5-diglucoside 5-O-glucoside-6-O-hydroxycinnamoyltransferase | 4-coumaroyl-CoA(4-) + Cyanin ⇌ Cyanidin 3-O-beta-D-glucoside 5-O-(6-coumaroyl-beta-D-glucoside) + Coenzyme A | cytosol | - | SAG0059_RS114220 | -
MNDLTOR: (R)-mandelate:NAD+ 2-oxidoreductase | Nicotinamide adenine dinucleotide + (R)-Mandelate ⇌ Benzoylformate + proton + Nicotinamide adenine dinucleotide - reduced | cytosol | - | WP_000542446.1 or SAG0059_RS117560 | -
RCTRNLOR: (R)-(+)-Citronellal:NAD+ Oxidoreductase | Water + Nicotinamide adenine dinucleotide + (R)-(+)-Citronellal ⇌ Citronellate + 2 proton + Nicotinamide adenine dinucleotide - reduced | cytosol | - | WP_000542446.1 or SAG0059_RS117560 | -
SCTRNLOR: (S)-(-)-Citronellal:NAD+ Oxidoreductase | Water + Nicotinamide adenine dinucleotide + (S)-3,7-Dimethyloct-6-enal ⇌ Citronellate + 2 proton + Nicotinamide adenine dinucleotide - reduced | cytosol | - | WP_000542446.1 or SAG0059_RS117560 | -
TMCOR: thiomorpholine-3-carboxylate:NADP+ 5,6-oxidoreductase | Nicotinamide adenine dinucleotide phosphate + Thiomorpholine 3-carboxylate ⇌ 3,4-Dehydrothiomorpholine-3-carboxylate + proton + Nicotinamide adenine dinucleotide phosphate - reduced | cytosol | - | QOR44_RS05405 [WP_000766628.1] or WP_000673647.1 | -
TMRPNCOR: thiomorpholine-3-carboxylate:NAD+ 5,6-oxidoreductase | Nicotinamide adenine dinucleotide + Thiomorpholine 3-carboxylate ⇌ 3,4-Dehydrothiomorpholine-3-carboxylate + proton + Nicotinamide adenine dinucleotide - reduced | cytosol | - | QOR44_RS05405 [WP_000766628.1] or WP_000673647.1 | -
VXNTHNNI: violaxanthin-neoxanthin isomerase (epoxide-opening) | Violaxanthin ⇌ Neoxanthin | cytosol | - | SAG0059_RS112795 or WP_000049277.1 or WP_000675286.1 | -
VXTHNNXI: violaxanthin-neoxanthin isomerase (epoxide-opening) | 9-cis-Neoxanthin ⇌ 9-cis-Violaxanthin | cytosol | - | SAG0059_RS112795 or WP_000049277.1 or WP_000675286.1 | -